One subsystem of MD2 (SystemsBioinformatics/pub-data), a genome-scale metabolic model of an organism or community that the file does not name: 76 reactions and 39 genes.

- AMP + GTP <=> ADP + GDP in the cytosol. Adentylate kinase (GTP) (EC 2.7.4.10, 2.7.4.4), encoded by BP2769.
- AMP + ITP <=> ADP + IDP in the cytosol. Adentylate kinase (ITP), encoded by BP2769.
- AMP + H2O => Adenine + Alpha-D-Ribose 5-phosphate in the cytosol. AMP nucleosidase (EC 3.2.2.4), encoded by BP1583.
- Adenine + H2O + H+ => Hypoxanthine + Ammonium in the cytosol. Adenine deaminase (EC 3.5.4.2), encoded by BP1207.
- P1,P4-Bis(5'-adenosyl) tetraphosphate + H2O => 2 ADP + 2 H+ in the cytosol. Ap4A hydrolase (EC 3.6.1.41), encoded by BP0324.
- P1,P5-Bis(5'-adenosyl) pentaphosphate + H2O => ADP + ATP + 2 H+ in the cytosol. Ap5A hydrolase (EC 3.6.1.61), encoded by BP0324.
- ATP + CMP <=> ADP + CDP in the cytosol. Cytidylate kinase (CMP) (EC 2.7.4.14, 2.7.4.25), encoded by BP0949.
- ATP + CDP <=> ADP + CTP C9H12N3O14P3 in the cytosol. Nucleoside-diphosphate kinase (ATP:CDP) (EC 2.7.4.6), encoded by BP2202.
- CTP C9H12N3O14P3 + H2O => CDP + H+ + Phosphate in the cytosol. Nucleoside-triphosphatase (CTP) (EC 3.6.1.15, 3.6.1.5), encoded by BP2689.
- CDP + H+ + Phosphoenolpyruvate => CTP C9H12N3O14P3 + Pyruvate in the cytosol. Pyruvate kinase(4) (EC 2.7.1.40), encoded by BP3333.
- CTP C9H12N3O14P3 + Flavodoxin (reduced) - obsolete => DCTP C9H12N3O13P3 + Flavodoxin (oxidized) - obsolete + H2O in the cytosol. Ribonucleoside-triphosphate reductase (CTP) (flavodoxin), encoded by BP3581.
- ATP + DCDP <=> ADP + DCTP C9H12N3O13P3 in the cytosol. Nucleoside-diphosphate kinase (ATP:dCDP) (EC 2.7.4.6), encoded by BP2202.
- CDP + Reduced thioredoxin => DCDP + H2O + Oxidized thioredoxin in the cytosol. Ribonucleoside-diphosphate reductase (CDP) (EC 1.17.4.1), encoded by (BP1713 and BP2984 and BP2983) or (BP2984 and BP2983 and BP1263).
- ATP + DCMP <=> ADP + DCDP in the cytosol. Cytidylate kinase (dCMP) (EC 2.7.4.13, 2.7.4.14, 2.7.4.25), encoded by BP0949.
- CDP + Glutaredoxin (reduced) => DCDP + Glutaredoxin (oxidized) + H2O in the cytosol. Ribonucleoside-diphosphate reductase (CDP) (glutaredoxin), encoded by BP0680 or BP0605.
- ATP + DAMP <=> ADP + DADP in the cytosol. Deoxyadenylate kinase (EC 2.7.4.11, 2.7.4.13, 2.7.4.3), encoded by BP2769.
- ATP + DAMP <=> ADP + DADP in the cytosol. Deoxyadenylate kinase (EC 2.7.4.11, 2.7.4.13, 2.7.4.3), encoded by BP2769.
- ATP + DADP <=> ADP + DATP C10H12N5O12P3 in the cytosol. Nucleoside-diphosphate kinase (ATP:dADP) (EC 2.7.4.6), encoded by BP2202.
- 2 GTP => Cyclic diguanosine monophosphate + 2 Diphosphate in the cytosol. Diguanylate cyclase, encoded by BP0338 or BP3507.
- P1,P4-Bis(5'-guanosyl) tetraphosphate + H2O => 2 GDP + 2 H+ in the cytosol. Gp4G hydrolase, encoded by BP0324.
- Guanine + H2O + H+ => Ammonium + Xanthine in the cytosol. Guanine deaminase (EC 3.5.4.3), encoded by BP3669.
- ATP + GDP <=> ADP + GTP in the cytosol. Nucleoside-diphosphate kinase (ATP:GDP) (EC 2.7.4.6), encoded by BP2202.
- ATP + UDP <=> ADP + UTP in the cytosol. Nucleoside-diphosphate kinase (ATP:UDP) (EC 2.7.4.6), encoded by BP2202.
- H2O + UTP => H+ + Diphosphate + UMP in the cytosol. Nucleoside triphosphate pyrophosphorylase (utp) (EC 3.6.1.8, 3.6.1.9), encoded by BP2314.
- H2O + UMP => Phosphate + Uridine in the cytosol. 5'-nucleotidase (UMP) (EC 3.1.3.5), encoded by BP1719.
- ATP + UMP <=> ADP + UDP in the cytosol. UMP kinase (EC 2.7.4.14, 2.7.4.22, 2.7.4.4), encoded by BP0949 or BP1421.
- Flavodoxin (reduced) - obsolete + UTP => DUTP C9H11N2O14P3 + Flavodoxin (oxidized) - obsolete + H2O in the cytosol. Ribonucleoside-triphosphate reductase (UTP) (flavodoxin), encoded by BP3581.
- DUTP C9H11N2O14P3 + H2O => DUMP + H+ + Diphosphate in the cytosol. DUTP diphosphatase (EC 3.6.1.-, 3.6.1.23, 3.6.1.9), encoded by BP2578.
- DUMP + H2O => Deoxyuridine + Phosphate in the cytosol. 5'-nucleotidase (dUMP) (EC 3.1.3.5, 3.1.3.89), encoded by BP1719.
- DUMP + 5,10-Methylenetetrahydrofolate => 7,8-Dihydrofolate + DTMP in the cytosol. Thymidylate synthase (EC 2.1.1.45), encoded by BP3154.
- ATP + DTMP <=> ADP + DTDP in the cytosol. DTMP kinase (EC 2.7.4.12, 2.7.4.13, 2.7.4.9), encoded by BP1847.
- ATP + DTDP <=> ADP + DTTP in the cytosol. Nucleoside-diphosphate kinase (ATP:dTDP) (EC 2.7.4.6), encoded by BP2202.
- DTTP + H2O => DTMP + H+ + Diphosphate in the cytosol. Nucleoside triphosphate pyrophosphorylase (dttp) (EC 3.6.1.19, 3.6.1.9), encoded by BP2314.
- DTMP + H2O => Phosphate + Thymidine in the cytosol. 5'-nucleotidase (dTMP) (EC 3.1.3.35, 3.1.3.5, 3.1.3.89), encoded by BP1719.
- DTDP + H+ + Phosphoenolpyruvate => DTTP + Pyruvate in the cytosol. RE2954, encoded by BP3333.
- ATP + DUDP <=> ADP + DUTP C9H11N2O14P3 in the cytosol. Nucleoside-diphosphate kinase (ATP:dUDP) (EC 2.7.4.6), encoded by BP2202.
- ATP + H+ + Nicotinate D-ribonucleotide <=> Deamino-NAD+ + Diphosphate in the cytosol. Nicotinate-nucleotide adenylyltransferase (EC 2.7.7.1, 2.7.7.18), encoded by BP2311.
- DCMP + H2O => Deoxycytidine + Phosphate in the cytosol. 5'-nucleotidase (dCMP) (EC 3.1.3.5, 3.1.3.89), encoded by BP1719.
- CMP + H2O => Cytidine + Phosphate in the cytosol. 5'-nucleotidase (CMP) (EC 3.1.3.5, 3.1.3.91), encoded by BP1719.
- DAMP + H2O => Deoxyadenosine + Phosphate in the cytosol. 5'-nucleotidase (dAMP) (EC 3.1.3.5, 3.1.3.89), encoded by BP1719.
- AMP + H2O => Adenosine + Phosphate in the cytosol. 5'-nucleotidase (AMP) (EC 3.1.3.5), encoded by BP1719.
- Adenosine + ATP => ADP + AMP + H+ in the cytosol. Adenosine kinase (EC 2.7.1.20, 2.7.1.74), encoded by BP2769.
- H2O + ITP => H+ + IDP + Phosphate in the cytosol. Nucleoside-triphosphatase (ITP) (EC 3.6.1.-, 3.6.1.5), encoded by BP2689.
- GTP + H2O => GDP + H+ + Phosphate in the cytosol. Nucleoside-triphosphatase (GTP) (EC 3.6.1.15, 3.6.1.5, 3.6.5.1, 3.6.5.2, 3.6.5.3, 3.6.5.4, 3.6.5.5, 3.6.5.6), encoded by BP3166 or BP3084 or BP2192 or BP2689.
- DITP(4-) + H2O => DIMP C10H12N4O7P + H+ + Diphosphate in the cytosol. Nucleoside triphosphate pyrophosphorylase (ditp) (EC 3.6.1.-, 3.6.1.66), encoded by BP1593.
- DIMP C10H12N4O7P + H2O => Deoxyinosine + Phosphate in the cytosol. 5'-nucleotidase (dIMP), encoded by BP1719.
- H2O + XTP => H+ + Diphosphate + Xanthosine 5'-phosphate in the cytosol. Nucleoside triphosphate pyrophosphorylase (xtp) (EC 3.6.1.-, 3.6.1.66), encoded by BP1593.
- H2O + Xanthosine 5'-phosphate => Phosphate + Xanthosine in the cytosol. 5'-nucleotidase (XMP) (EC 3.1.3.5), encoded by BP1719.
- GTP + H2O => GMP + H+ + Diphosphate in the cytosol. Nucleoside triphosphate pyrophosphorylase (gtp) (EC 3.6.1.-, 3.6.1.8, 3.6.1.9), encoded by BP3349.
- ATP + GMP <=> ADP + GDP in the cytosol. Guanylate kinase (GMP:ATP) (EC 2.7.4.8), encoded by BP1578.
- GMP + H2O => Guanosine + Phosphate in the cytosol. 5'-nucleotidase (GMP) (EC 3.1.3.5), encoded by BP1719.
- H2O + ITP => H+ + IMP + Diphosphate in the cytosol. Nucleoside triphosphate pyrophosphorylase (itp) (EC 3.6.1.-, 3.6.1.8, 3.6.1.9), encoded by BP1593.
- H2O + IMP => Inosine + Phosphate in the cytosol. 5'-nucleotidase (IMP) (EC 3.1.3.5, 3.1.3.99), encoded by BP1719.
- GTP + H2O => Guanosine + Inorganic triphosphate in the cytosol. Nucleoside triphosphate tripolyhydrolase, encoded by BP3658.
- CAMP + H2O => AMP + H+ in the cytosol. 3',5'-cyclic-nucleotide phosphodiesterase (EC 3.1.4.17, 3.1.4.53), encoded by BP3747.
- H+ + Phosphoenolpyruvate + UDP => Pyruvate + UTP in the cytosol. Pyruvate kinase(2) (EC 2.7.1.40), encoded by BP3333.
- GDP + H+ + Phosphoenolpyruvate => GTP + Pyruvate in the cytosol. Pyruvate kinase(3) (EC 2.7.1.40), encoded by BP3333.
- H+ + Nicotinamide adenine dinucleotide - reduced + O2 + Uracil => Nicotinamide adenine dinucleotide + Ureidoacrylate peracid in the cytosol. Pyrimidine oxygenase, encoded by BP3252.
- H2O + Ureidoacrylate peracid => Carbamate + H+ + Peroxyaminoacrylate in the cytosol. Peroxyureidoacrylate hydrolase (EC 3.5.1.110), encoded by BP2971.
- Nicotinamide adenine dinucleotide - reduced + Peroxyaminoacrylate => 3-Aminoacrylate + H2O + Nicotinamide adenine dinucleotide in the cytosol. Peroxyaminoacrylate reductase, encoded by BP1611.
- 3-Aminoacrylate + H2O + H+ => Malonate semialdehyde + Ammonium in the cytosol. 3-aminoacrylate hydrolase (EC 3.5.1.-), encoded by BP1921.
- H+ + Malonate semialdehyde + Nicotinamide adenine dinucleotide phosphate - reduced => 3-Hydroxypropanoate + Nicotinamide adenine dinucleotide phosphate in the cytosol. Malonic semialdehyde reductase (EC 1.1.1.-, 1.1.1.298), encoded by BP1241.
- ADP + Reduced thioredoxin => DADP + H2O + Oxidized thioredoxin in the cytosol. Ribonucleoside-diphosphate reductase (ADP) (EC 1.17.4.1), encoded by (BP2983 and BP2984 and BP1263) or (BP2983 and BP2984 and BP1713).
- ADP + Glutaredoxin (reduced) => DADP + Glutaredoxin (oxidized) + H2O in the cytosol. Ribonucleoside-diphosphate reductase (ADP) (glutaredoxin), encoded by BP0680 or BP0605.
- GDP + Reduced thioredoxin => DGDP + H2O + Oxidized thioredoxin in the cytosol. Ribonucleoside-diphosphate reductase (GDP) (EC 1.17.4.1), encoded by (BP1713 and BP2984 and BP2983) or (BP2984 and BP2983 and BP1263).
- ATP + DGMP <=> ADP + DGDP in the cytosol. Deoxyguanylate kinase (dGMP:ATP) (EC 2.7.4.12, 2.7.4.13, 2.7.4.8), encoded by BP1578.
- ATP + DGDP <=> ADP + DGTP in the cytosol. Nucleoside-diphosphate kinase (ATP:dGDP) (EC 2.7.4.6), encoded by BP2202.
- DGTP + H2O => DGMP + H+ + Diphosphate in the cytosol. Nucleoside triphosphate pyrophosphorylase (dgtp) (EC 3.6.1.-, 3.6.1.19, 3.6.1.9), encoded by BP3349.
- DGMP + H2O => Deoxyguanosine + Phosphate in the cytosol. 5'-nucleotidase (dGMP) (EC 3.1.3.5, 3.1.3.89), encoded by BP1719.
- DGTP + H2O => Deoxyguanosine + Inorganic triphosphate in the cytosol. Nucleoside triphosphate tripolyhydrolase (EC 3.1.5.1), encoded by BP3658.
- GDP + Glutaredoxin (reduced) => DGDP + Glutaredoxin (oxidized) + H2O in the cytosol. Ribonucleoside-diphosphate reductase (GDP) (glutaredoxin), encoded by BP0680 or BP0605.
- Reduced thioredoxin + UDP => DUDP + H2O + Oxidized thioredoxin in the cytosol. Ribonucleoside-diphosphate reductase (UDP) (EC 1.17.4.1), encoded by (BP2983 and BP2984 and BP1713) or (BP2983 and BP2984 and BP1263).
- Glutaredoxin (reduced) + UDP => DUDP + Glutaredoxin (oxidized) + H2O in the cytosol. Ribonucleoside-diphosphate reductase (UDP) (glutaredoxin), encoded by BP0680 or BP0605.
- ATP + Flavodoxin (reduced) - obsolete => DATP C10H12N5O12P3 + Flavodoxin (oxidized) - obsolete + H2O in the cytosol. Ribonucleoside-triphosphate reductase (ATP) (flavodoxin), encoded by BP3581.
- Flavodoxin (reduced) - obsolete + GTP => DGTP + Flavodoxin (oxidized) - obsolete + H2O in the cytosol. Ribonucleoside-triphosphate reductase (GTP) (flavodoxin), encoded by BP3581.
- 5-Phospho-alpha-D-ribose 1-diphosphate + Uracil => Diphosphate + UMP in the cytosol. Uracil phosphoribosyltransferase (EC 2.4.2.9), encoded by BP1052.

Genes: BP1921, BP1207, BP2769, BP1583, BP0324, BP0949, BP1578, BP0338, BP3507, BP1847, BP2578, BP3669, BP1241, BP2202, BP2311, BP1719, BP2689, BP3166, BP3084, BP2192, BP3349, BP1593, BP2314, BP3658, BP3747, BP1611, BP3333, BP3252, BP2983, BP2984, BP1263, BP1713, BP0680, BP0605, BP3581, BP3154, BP1421, BP1052, BP2971

Subsystem: Nucleotide Salvage Pathway